Path2Models BMID000000140628: Bisphenol degradation
Organism: Burkholderia pseudomallei (strain 1106a)
9 reactions and 12 genes.
The model assigns no subsystems; reactions are grouped by the KEGG pathway of their KEGG reaction, so a group may be only a fragment of its pathway. Arrows are two-way because the pipeline did not curate directions.

- 2 H(+) + 4-hydroxybenzoate + formate <=> 2,4'-dihydroxyacetophenone + dioxygen in the intracellular. 2,4'-dihydroxyacetophenone oxidoreductase (C-C-bond-cleaving) (EC 1.13.11.41), encoded by BURPS1106A_A1004.
- H2O + 2,2-bis(4-hydroxyphenyl)-1-propanol + NAD(+) <=> H(+) + NADH(2-) + bisphenol A + dioxygen in the intracellular. R06884 (EC 1.14.13.-), encoded by BURPS1106A_0898 or BURPS1106A_A1181 or BURPS1106A_A2318 or BURPS1106A_A3053.
- H2O + 1,2-bis(4-hydroxyphenyl)propan-2-ol + NAD(+) <=> H(+) + NADH(2-) + bisphenol A + dioxygen in the intracellular. R06883 (EC 1.14.-.-), encoded by BURPS1106A_A0029.
- H2O + 2,3-Bis(4-hydroxyphenyl)-1,2-propanediol + NAD(+) <=> H(+) + NADH(2-) + 2,2-bis(4-hydroxyphenyl)-1-propanol + dioxygen in the intracellular. R06888 (EC 1.14.-.-), encoded by BURPS1106A_A0029.
- H(+) + NADH(2-) + 4'-hydroxyacetophenone <=> 4-(1-hydroxyethyl)phenol + NAD(+) in the intracellular. R06891 (EC 1.1.1.-), encoded by BURPS1106A_0216 or BURPS1106A_2921 or BURPS1106A_A0766.
- H2O + NADP(+) + 4-(1-hydroxyethyl)phenol <=> H(+) + dioxygen + NADPH + 4-ethylphenol in the intracellular. R06890 (EC 1.14.13.-), encoded by BURPS1106A_0898 or BURPS1106A_A1181 or BURPS1106A_A2318 or BURPS1106A_A3053.
- Bis(4-hydroxyphenyl)methane <=> Bis(4-hydroxyphenyl)methanol in the intracellular. R09102 (EC 1.14.-.-), encoded by BURPS1106A_A0029.
- 4,4'-Dihydroxybenzophenone <=> 4-Hydroxyphenyl-4-hydroxybenzoate in the intracellular. R09104 (EC 1.14.-.-), encoded by BURPS1106A_A0029.
- H(+) + 4-hydroxybenzoate + hydroquinone <=> 4-Hydroxyphenyl-4-hydroxybenzoate + H2O in the intracellular. R09105 (EC 3.1.1.-), encoded by BURPS1106A_2094 or BURPS1106A_A2425 or BURPS1106A_A3082.

Genes: BURPS1106A_A1004, BURPS1106A_0898, BURPS1106A_A1181, BURPS1106A_A2318, BURPS1106A_A3053, BURPS1106A_A0029, BURPS1106A_2094, BURPS1106A_A2425, BURPS1106A_A3082, BURPS1106A_0216, BURPS1106A_2921, BURPS1106A_A0766